EMBL GEMs Bacteroides neonati MS4: Nucleotides and nucleic acids
Organism: Bacteroides neonati MS4
5 reactions and 2 genes.
The model file names no subsystems; reactions are grouped by the subsystem or pathway that their identifiers have in BiGG, VMH, KEGG or MetaCyc, so a group may be only a fragment of its pathway.

reaction | equation | compartment | EC | gene rule | PMID
3  nucleotidase  3  AMP | H2O + 3'-AMP => Adenosine + Phosphate | cytosol | 3.1.3.6 | WP_042369340.1 | -
3  nucleotidase  3  UMP | H2O + 3'-UMP => Phosphate + Uridine | cytosol | 3.1.3.6 | WP_042369340.1 | -
3  nucleotidase  3  cMP | H2O + 3'-cmp => Cytidine + Phosphate | cytosol | 3.1.3.6 | WP_042369340.1 | -
3  nucleotidase  guanosine 3  phosphate | H2O + 3'-GMP => Guanosine + Phosphate | cytosol | 3.1.3.6 | WP_042369340.1 | -
Phosphoribosylaminoimidazole synthetase | ATP + 2-(Formamido)-N1-(5-phospho-D-ribosyl)acetamidine => ADP + 5-amino-1-(5-phospho-D-ribosyl)imidazole + H+ + Phosphate | cytosol | 6.3.3.1 | WP_042368587.1 | -